Glyoxylate Metabolism in Escherichia coli str. K-12 substr. MG1655
Subsystem of iML1515_plus_SACA (klamt-lab/SACA_calculations), a genome-scale metabolic model of Escherichia coli str. K-12 substr. MG1655. It holds 5 reactions and 4 genes.
The model file names no subsystems; reactions are grouped by the subsystem or pathway that their identifiers have in BiGG, VMH, KEGG or MetaCyc, so a group may be only a fragment of its pathway.

reaction | equation | compartment | EC | gene rule | PMID
GLYCK: Glycerate kinase | ATP + (R)-Glycerate → 3-Phospho-D-glycerate + ADP + H+ | cytosol | 2.7.1.31 | glxK [b0514] | -
DHGLYH: Dehydroglycine Hydratase | Dehydroglycine + H2O + H+ → Glyoxylate + Ammonium | cytosol | - | none (spontaneous) | -
GLXCL: Glyoxalate carboligase | 2 Glyoxylate + H+ → 2-Hydroxy-3-oxopropanoate + CO2 | cytosol | 4.1.1.47 | gcl [b0507] | -
GLYCLTDx: Glycolate dehydrogenase (NAD) | Glyoxylate + H+ + NADH → Glycolate + NAD+ | cytosol | 1.1.1.79, 1.1.1.26, 1.1.1.29 | ghrA [b1033] | -
GLYCLTDy: Glycolate dehydrogenase (NADP) | Glyoxylate + H+ + NADPH → Glycolate + NADP+ | cytosol | 1.1.1.79 | ghrB [b3553] | -